Biosynthesis of amino acids - Protaetiibacter larvae
KEGG pathway lyk01230
Organism: Protaetiibacter larvae (Prokaryotes > Bacteria > Actinomycetota > Protaetiibacter)
The steps and any description are KEGG's general ones. This genome's genes are matched to them by orthology.
Class: Pathway map

This map presents a modular architecture of the biosynthesis pathways of twenty amino acids, which may be viewed as consisting of the core part and its extensions. The core part is the KEGG module for conversion of three-carbon compounds from glyceraldehyde-3P to pyruvate, together with the pathways around serine and glycine. This KEGG module is the most conserved one in the KEGG MODULE database and is found in almost all the completely sequenced genomes. The extensions are the pathways containing the reaction modules RM001, RM033, RM032, and RM002 for biosynthesis of branched-chain amino acids (left) and basic amino acids (bottom), and the pathways for biosynthesis of histidine and aromatic amino acids (top right). It is interesting to note that the so-called essential amino acids that cannot be synthesized in human and other organisms generally appear in these extensions. Furthermore, the bottom extension of basic amino acids appears to be most divergent containing multiple pathways for lysine biosynthesis and multiple gene sets for arginine biosynthesis.

Valine/isoleucine biosynthesis, pyruvate => valine / 2-oxobutanoate => isoleucine (module M00019, complete in this genome):
1. Pyruvate => (S)-2-Acetolactate. (S)-2-Acetolactate + CO2 <=> 2 Pyruvate (R00226, EC 2.2.1.6). Catalysed by acetolactate synthase I/II/III large subunit: FLP23_00030; acetolactate synthase I/III small subunit: ilvN (FLP23_00025).
2. (S)-2-Acetolactate <=> 3-Hydroxy-3-methyl-2-oxobutanoic acid (R05071, EC 1.1.1.86). Catalysed by ketol-acid reductoisomerase: ilvC (FLP23_00020).
3. 3-Hydroxy-3-methyl-2-oxobutanoic acid => (R)-2,3-Dihydroxy-3-methylbutanoate. (R)-2,3-Dihydroxy-3-methylbutanoate + NADP+ <=> 3-Hydroxy-3-methyl-2-oxobutanoic acid + NADPH + H+ (R04440, EC 1.1.1.86). Catalysed by ketol-acid reductoisomerase: ilvC.
Alternative to steps 2-3: (S)-2-Acetolactate => (R)-2,3-Dihydroxy-3-methylbutanoate. (R)-2,3-Dihydroxy-3-methylbutanoate + NADP+ <=> (S)-2-Acetolactate + NADPH + H+ (R04439, EC 1.1.1.86). Catalysed by ketol-acid reductoisomerase: ilvC.
4. (R)-2,3-Dihydroxy-3-methylbutanoate => 3-Methyl-2-oxobutanoic acid. (R)-2,3-Dihydroxy-3-methylbutanoate <=> 3-Methyl-2-oxobutanoic acid + H2O (R04441, EC 4.2.1.9). Catalysed by dihydroxy-acid dehydratase: ilvD (FLP23_00035).
5. 3-Methyl-2-oxobutanoic acid <=> L-Valine. L-Valine + 2-Oxoglutarate <=> 3-Methyl-2-oxobutanoic acid + L-Glutamate (R01214, EC 2.6.1.42). Catalysed by branched-chain amino acid aminotransferase: FLP23_12125.
6. New starting compound: 2-Oxobutanoate => (S)-2-Aceto-2-hydroxybutanoate. Pyruvate + 2-Oxobutanoate <=> (S)-2-Aceto-2-hydroxybutanoate + CO2 (R08648, EC 2.2.1.6). Catalysed by acetolactate synthase I/II/III large subunit: FLP23_00030; acetolactate synthase I/III small subunit: ilvN.
7. (S)-2-Aceto-2-hydroxybutanoate <=> (R)-3-Hydroxy-3-methyl-2-oxopentanoate (R05069, EC 1.1.1.86). Catalysed by ketol-acid reductoisomerase: ilvC.
8. (R)-3-Hydroxy-3-methyl-2-oxopentanoate => (R)-2,3-Dihydroxy-3-methylpentanoate. (R)-2,3-Dihydroxy-3-methylpentanoate + NADP+ <=> (R)-3-Hydroxy-3-methyl-2-oxopentanoate + NADPH + H+ (R05068, EC 1.1.1.86). Catalysed by ketol-acid reductoisomerase: ilvC.
9. (R)-2,3-Dihydroxy-3-methylpentanoate => (S)-3-Methyl-2-oxopentanoic acid. (R)-2,3-Dihydroxy-3-methylpentanoate <=> (S)-3-Methyl-2-oxopentanoic acid + H2O (R05070, EC 4.2.1.9). Catalysed by dihydroxy-acid dehydratase: ilvD.
10. (S)-3-Methyl-2-oxopentanoic acid <=> L-Isoleucine. L-Isoleucine + 2-Oxoglutarate <=> (S)-3-Methyl-2-oxopentanoic acid + L-Glutamate (R02199, EC 2.6.1.42). Catalysed by branched-chain amino acid aminotransferase: FLP23_12125.

Lysine biosynthesis, succinyl-DAP pathway, aspartate => lysine (module M00016, complete in this genome):
1. L-Aspartate => 4-Phospho-L-aspartate. ATP + L-Aspartate <=> ADP + 4-Phospho-L-aspartate (R00480, EC 2.7.2.4). Catalysed by aspartate kinase: FLP23_00960.
2. 4-Phospho-L-aspartate => L-Aspartate 4-semialdehyde. L-Aspartate 4-semialdehyde + Orthophosphate + NADP+ <=> 4-Phospho-L-aspartate + NADPH + H+ (R02291, EC 1.2.1.11). Catalysed by aspartate-semialdehyde dehydrogenase: FLP23_00940.
3. L-Aspartate 4-semialdehyde => (2S,4S)-4-Hydroxy-2,3,4,5-tetrahydrodipicolinate. L-Aspartate 4-semialdehyde + Pyruvate <=> (2S,4S)-4-Hydroxy-2,3,4,5-tetrahydrodipicolinate + H2O (R10147, EC 4.3.3.7). Catalysed by 4-hydroxy-tetrahydrodipicolinate synthase: dapA (FLP23_07455).
4. (2S,4S)-4-Hydroxy-2,3,4,5-tetrahydrodipicolinate => 2,3,4,5-Tetrahydrodipicolinate. 2,3,4,5-Tetrahydrodipicolinate + NAD+ + H2O <=> (2S,4S)-4-Hydroxy-2,3,4,5-tetrahydrodipicolinate + NADH + H+ (R04198, EC 1.17.1.8). Catalysed by 4-hydroxy-tetrahydrodipicolinate reductase: FLP23_07415. Alternatively: 2,3,4,5-Tetrahydrodipicolinate + NADP+ + H2O <=> (2S,4S)-4-Hydroxy-2,3,4,5-tetrahydrodipicolinate + NADPH + H+ (R04199, EC 1.17.1.8). Catalysed by 4-hydroxy-tetrahydrodipicolinate reductase: FLP23_07415.
5. 2,3,4,5-Tetrahydrodipicolinate => N-Succinyl-2-L-amino-6-oxoheptanedioate. Succinyl-CoA + 2,3,4,5-Tetrahydrodipicolinate + H2O <=> CoA + N-Succinyl-2-L-amino-6-oxoheptanedioate (R04365, EC 2.3.1.117). Catalysed by 2,3,4,5-tetrahydropyridine-2,6-dicarboxylate N-succinyltransferase: dapD (FLP23_06140).
6. N-Succinyl-2-L-amino-6-oxoheptanedioate => N-Succinyl-LL-2,6-diaminoheptanedioate. N-Succinyl-LL-2,6-diaminoheptanedioate + 2-Oxoglutarate <=> N-Succinyl-2-L-amino-6-oxoheptanedioate + L-Glutamate (R04475, EC 2.6.1.17). Catalysed by acetylornithine/N-succinyldiaminopimelate aminotransferase: FLP23_07670; N-succinyldiaminopimelate aminotransferase: FLP23_11060.
7. N-Succinyl-LL-2,6-diaminoheptanedioate => LL-2,6-Diaminoheptanedioate. N-Succinyl-LL-2,6-diaminoheptanedioate + H2O <=> Succinate + LL-2,6-Diaminoheptanedioate (R02734, EC 3.5.1.18). Catalysed by succinyl-diaminopimelate desuccinylase: FLP23_06145.
8. LL-2,6-Diaminoheptanedioate <=> meso-2,6-Diaminoheptanedioate (R02735, EC 5.1.1.7). Catalysed by diaminopimelate epimerase: FLP23_07530.
9. meso-2,6-Diaminoheptanedioate => L-Lysine. meso-2,6-Diaminoheptanedioate <=> L-Lysine + CO2 (R00451, EC 4.1.1.20). Catalysed by diaminopimelate decarboxylase: lysA (FLP23_10415).

Histidine biosynthesis, PRPP => histidine (module M00026, complete in this genome):
1. 5-Phospho-alpha-D-ribose 1-diphosphate => 1-(5-Phospho-D-ribosyl)-ATP. 1-(5-Phospho-D-ribosyl)-ATP + Diphosphate <=> ATP + 5-Phospho-alpha-D-ribose 1-diphosphate (R01071, EC 2.4.2.17). Catalysed by ATP phosphoribosyltransferase: FLP23_08870.
2. 1-(5-Phospho-D-ribosyl)-ATP => Phosphoribosyl-AMP. 1-(5-Phospho-D-ribosyl)-ATP + H2O <=> Phosphoribosyl-AMP + Diphosphate (R04035, EC 3.6.1.31). Catalysed by phosphoribosyl-ATP pyrophosphohydrolase: FLP23_08875.
3. Phosphoribosyl-AMP => 5-(5-Phospho-D-ribosylaminoformimino)-1-(5-phosphoribosyl)-imidazole-4-carboxamide. Phosphoribosyl-AMP + H2O <=> 5-(5-Phospho-D-ribosylaminoformimino)-1-(5-phosphoribosyl)-imidazole-4-carboxamide (R04037, EC 3.5.4.19). Catalysed by phosphoribosyl-AMP cyclohydrolase: hisI (FLP23_08860).
4. 5-(5-Phospho-D-ribosylaminoformimino)-1-(5-phosphoribosyl)-imidazole-4-carboxamide <=> N-(5'-Phospho-D-1'-ribulosylformimino)-5-amino-1-(5''-phospho-D-ribosyl)-4-imidazolecarboxamide (R04640, EC 5.3.1.16). Catalysed by phosphoribosyl isomerase A: priA (FLP23_07595).
5. N-(5'-Phospho-D-1'-ribulosylformimino)-5-amino-1-(5''-phospho-D-ribosyl)-4-imidazolecarboxamide => D-erythro-1-(Imidazol-4-yl)glycerol 3-phosphate. N-(5'-Phospho-D-1'-ribulosylformimino)-5-amino-1-(5''-phospho-D-ribosyl)-4-imidazolecarboxamide + L-Glutamine <=> D-erythro-1-(Imidazol-4-yl)glycerol 3-phosphate + 1-(5'-Phosphoribosyl)-5-amino-4-imidazolecarboxamide + L-Glutamate (R04558, EC 4.3.2.10). Catalysed by imidazole glycerol-phosphate synthase subunit HisF: hisF (FLP23_08865); imidazole glycerol-phosphate synthase subunit HisH: hisH (FLP23_07590).
6. D-erythro-1-(Imidazol-4-yl)glycerol 3-phosphate => 3-(Imidazol-4-yl)-2-oxopropyl phosphate. D-erythro-1-(Imidazol-4-yl)glycerol 3-phosphate <=> 3-(Imidazol-4-yl)-2-oxopropyl phosphate + H2O (R03457, EC 4.2.1.19). Catalysed by imidazoleglycerol-phosphate dehydratase: hisB (FLP23_07585).
7. 3-(Imidazol-4-yl)-2-oxopropyl phosphate => L-Histidinol phosphate. L-Histidinol phosphate + 2-Oxoglutarate <=> 3-(Imidazol-4-yl)-2-oxopropyl phosphate + L-Glutamate (R03243, EC 2.6.1.9). Catalysed by histidinol-phosphate aminotransferase: FLP23_02705, FLP23_07580.
8. L-Histidinol phosphate => L-Histidinol. L-Histidinol phosphate + H2O <=> L-Histidinol + Orthophosphate (R03013, EC 3.1.3.15). Catalysed by histidinol-phosphatase: FLP23_10740.
9. L-Histidinol => L-Histidinal. L-Histidinol + NAD+ <=> L-Histidinal + NADH + H+ (R03012, EC 1.1.1.23). Catalysed by histidinol dehydrogenase: hisD (FLP23_08185).
10. L-Histidinal => L-Histidine. L-Histidinal + H2O + NAD+ <=> L-Histidine + NADH + H+ (R01163, EC 1.1.1.23). Catalysed by histidinol dehydrogenase: hisD.

Glycolysis, core module involving three-carbon compounds (module M00002, complete in this genome):
1. Glycerone phosphate <=> D-Glyceraldehyde 3-phosphate. D-Glyceraldehyde 3-phosphate <=> Glycerone phosphate (R01015, EC 5.3.1.1). Catalysed by triosephosphate isomerase (TIM): FLP23_08705.
2. D-Glyceraldehyde 3-phosphate <=> 3-Phospho-D-glyceroyl phosphate. D-Glyceraldehyde 3-phosphate + Orthophosphate + NAD+ <=> 3-Phospho-D-glyceroyl phosphate + NADH + H+ (R01061, EC 1.2.1.12). Catalysed by glyceraldehyde 3-phosphate dehydrogenase (phosphorylating): gap (FLP23_03335), gap (FLP23_08715).
3. 3-Phospho-D-glyceroyl phosphate <=> 3-Phospho-D-glycerate. ATP + 3-Phospho-D-glycerate <=> ADP + 3-Phospho-D-glyceroyl phosphate (R01512, EC 2.7.2.3). Catalysed by phosphoglycerate kinase: FLP23_08710.
4. 3-Phospho-D-glycerate <=> 2-Phospho-D-glycerate. 2-Phospho-D-glycerate <=> 3-Phospho-D-glycerate (R01518, EC 5.4.2.11). Catalysed by 2,3-bisphosphoglycerate-dependent phosphoglycerate mutase: FLP23_04620.
5. 2-Phospho-D-glycerate <=> Phosphoenolpyruvate. 2-Phospho-D-glycerate <=> Phosphoenolpyruvate + H2O (R00658, EC 4.2.1.11). Catalysed by enolase 1/2/3: FLP23_05720.
6. Phosphoenolpyruvate => Pyruvate. ATP + Pyruvate <=> ADP + Phosphoenolpyruvate (R00200, EC 2.7.1.40). Catalysed by pyruvate kinase: pyk (FLP23_08810).

Threonine biosynthesis, aspartate => homoserine => threonine (module M00018, complete in this genome):
1. L-Aspartate => 4-Phospho-L-aspartate. Reaction R00480 (FLP23_00960), as in step 1 of module M00016.
2. 4-Phospho-L-aspartate => L-Aspartate 4-semialdehyde. Reaction R02291 (FLP23_00940), as in step 2 of module M00016.
3. L-Aspartate 4-semialdehyde => L-Homoserine. L-Homoserine + NAD+ <=> L-Aspartate 4-semialdehyde + NADH + H+ (R01773, EC 1.1.1.3). Catalysed by homoserine dehydrogenase: FLP23_10410. Alternatively: L-Homoserine + NADP+ <=> L-Aspartate 4-semialdehyde + NADPH + H+ (R01775, EC 1.1.1.3). Catalysed by homoserine dehydrogenase: FLP23_10410.
4. L-Homoserine => O-Phospho-L-homoserine. ATP + L-Homoserine <=> ADP + O-Phospho-L-homoserine (R01771, EC 2.7.1.39). Catalysed by homoserine kinase: FLP23_10400.
5. O-Phospho-L-homoserine => L-Threonine. O-Phospho-L-homoserine + H2O <=> L-Threonine + Orthophosphate (R01466, EC 4.2.3.1). Catalysed by threonine synthase: FLP23_10405.

Ornithine biosynthesis, glutamate => ornithine (module M00028, complete in this genome):
1. L-Glutamate => N-Acetyl-L-glutamate. Acetyl-CoA + L-Glutamate <=> CoA + N-Acetyl-L-glutamate (R00259, EC 2.3.1.1). Catalysed by amino-acid N-acetyltransferase: FLP23_03690; glutamate N-acetyltransferase / amino-acid N-acetyltransferase: argJ (FLP23_07660).
2. N-Acetyl-L-glutamate => N-Acetyl-L-glutamate 5-phosphate. ATP + N-Acetyl-L-glutamate <=> ADP + N-Acetyl-L-glutamate 5-phosphate (R02649, EC 2.7.2.8). Catalysed by acetylglutamate kinase: argB (FLP23_07665).
3. N-Acetyl-L-glutamate 5-phosphate => N-Acetyl-L-glutamate 5-semialdehyde. N-Acetyl-L-glutamate 5-semialdehyde + Orthophosphate + NADP+ <=> N-Acetyl-L-glutamate 5-phosphate + NADPH + H+ (R03443, EC 1.2.1.38). Catalysed by N-acetyl-gamma-glutamyl-phosphate reductase: FLP23_07655.
4. N-Acetyl-L-glutamate 5-semialdehyde => N-Acetylornithine. N-Acetylornithine + 2-Oxoglutarate <=> N-Acetyl-L-glutamate 5-semialdehyde + L-Glutamate (R02283, EC 2.6.1.11). Catalysed by acetylornithine/N-succinyldiaminopimelate aminotransferase: FLP23_07670.
5. N-Acetylornithine => L-Ornithine. N-Acetylornithine + L-Glutamate <=> L-Ornithine + N-Acetyl-L-glutamate (R02282, EC 2.3.1.35). Catalysed by glutamate N-acetyltransferase / amino-acid N-acetyltransferase: argJ.

Pentose phosphate pathway, non-oxidative phase, fructose-6P => ribose-5P (module M00007, complete in this genome):
1. D-Fructose 6-phosphate + D-Glyceraldehyde 3-phosphate <=> D-Erythrose 4-phosphate + D-Xylulose 5-phosphate (R01067, EC 2.2.1.1). Catalysed by transketolase: FLP23_08665.
2. D-Erythrose 4-phosphate + D-Fructose 6-phosphate <=> Sedoheptulose 7-phosphate + D-Glyceraldehyde 3-phosphate. Sedoheptulose 7-phosphate + D-Glyceraldehyde 3-phosphate <=> D-Erythrose 4-phosphate + D-Fructose 6-phosphate (R08575, EC 2.2.1.2). Catalysed by transaldolase: tal (FLP23_08670).
3. Sedoheptulose 7-phosphate + D-Glyceraldehyde 3-phosphate <=> D-Ribose 5-phosphate + D-Xylulose 5-phosphate (R01641, EC 2.2.1.1). Catalysed by transketolase: FLP23_08665.
4. D-Xylulose 5-phosphate <=> D-Ribulose 5-phosphate. D-Ribulose 5-phosphate <=> D-Xylulose 5-phosphate (R01529, EC 5.1.3.1). Catalysed by ribulose-phosphate 3-epimerase: rpe (FLP23_08890).
5. D-Ribulose 5-phosphate <=> D-Ribose 5-phosphate. D-Ribose 5-phosphate <=> D-Ribulose 5-phosphate (R01056, EC 5.3.1.6). Catalysed by ribose 5-phosphate isomerase B: FLP23_06530.

Serine biosynthesis, glycerate-3P => serine (module M00020, complete in this genome):
1. 3-Phospho-D-glycerate <=> 3-Phosphonooxypyruvate. 3-Phospho-D-glycerate + NAD+ <=> 3-Phosphonooxypyruvate + NADH + H+ (R01513, EC 1.1.1.95). Catalysed by D-3-phosphoglycerate dehydrogenase / 2-oxoglutarate reductase: FLP23_12135.
2. 3-Phosphonooxypyruvate <=> O-Phospho-L-serine. O-Phospho-L-serine + 2-Oxoglutarate <=> 3-Phosphonooxypyruvate + L-Glutamate (R04173, EC 2.6.1.52). Catalysed by phosphoserine aminotransferase: FLP23_04820.
3. O-Phospho-L-serine => L-Serine. O-Phospho-L-serine + H2O <=> L-Serine + Orthophosphate (R00582, EC 3.1.3.3). Catalysed by phosphoserine phosphatase: serB (FLP23_08595).

Citrate cycle, first carbon oxidation, oxaloacetate => 2-oxoglutarate (module M00010, complete in this genome):
1. Oxaloacetate + Acetyl-CoA => Citrate. Citrate + CoA <=> Acetyl-CoA + H2O + Oxaloacetate (R00351, EC 2.3.3.1, 2.3.3.5). Catalysed by citrate synthase: FLP23_06130; 2-methylcitrate synthase: FLP23_10760.
2. Citrate => Isocitrate. Citrate <=> cis-Aconitate + H2O (R01325, EC 4.2.1.3). Catalysed by aconitate hydratase: acnA (FLP23_09240). Then: Isocitrate <=> cis-Aconitate + H2O (R01900, EC 4.2.1.3). Catalysed by aconitate hydratase: acnA. Alternatively: Citrate <=> Isocitrate (R01324, EC 4.2.1.3). Catalysed by aconitate hydratase: acnA.
3. Isocitrate => 2-Oxoglutarate. Isocitrate + NADP+ <=> Oxalosuccinate + NADPH + H+ (R01899, EC 1.1.1.42). Catalysed by isocitrate dehydrogenase: FLP23_04395. Then: Oxalosuccinate <=> 2-Oxoglutarate + CO2 (R00268, EC 1.1.1.42). Catalysed by isocitrate dehydrogenase: FLP23_04395. Alternatively: Isocitrate + NADP+ <=> 2-Oxoglutarate + CO2 + NADPH + H+ (R00267, EC 1.1.1.42). Catalysed by isocitrate dehydrogenase: FLP23_04395.

Proline biosynthesis, glutamate => proline (module M00015, complete in this genome):
1. L-Glutamate => L-Glutamyl 5-phosphate. ATP + L-Glutamate <=> ADP + L-Glutamyl 5-phosphate (R00239, EC 2.7.2.11). Catalysed by glutamate 5-kinase: proB (FLP23_06775).
2. L-Glutamyl 5-phosphate => L-Glutamate 5-semialdehyde. L-Glutamate 5-semialdehyde + Orthophosphate + NADP+ <=> L-Glutamyl 5-phosphate + NADPH + H+ (R03313, EC 1.2.1.41). Catalysed by glutamate-5-semialdehyde dehydrogenase: FLP23_06790.
3. L-Glutamate 5-semialdehyde => (S)-1-Pyrroline-5-carboxylate. L-Glutamate 5-semialdehyde <=> (S)-1-Pyrroline-5-carboxylate + H2O (R03314). Non-enzymatic.
4. (S)-1-Pyrroline-5-carboxylate => L-Proline. L-Proline + NADP+ <=> (S)-1-Pyrroline-5-carboxylate + NADPH + H+ (R01251, EC 1.5.1.2). Catalysed by pyrroline-5-carboxylate reductase: proC (FLP23_01720).

Arginine biosynthesis, ornithine => arginine (module M00844, complete in this genome):
1. Carbamoyl phosphate + L-Ornithine => L-Citrulline. Carbamoyl phosphate + L-Ornithine <=> Orthophosphate + L-Citrulline (R01398, EC 2.1.3.3). Catalysed by ornithine carbamoyltransferase: argF (FLP23_07675).
2. L-Citrulline + L-Aspartate => N-(L-Arginino)succinate. ATP + L-Citrulline + L-Aspartate <=> AMP + Diphosphate + N-(L-Arginino)succinate (R01954, EC 6.3.4.5). Catalysed by argininosuccinate synthase: argG (FLP23_08295).
3. N-(L-Arginino)succinate => L-Arginine + Fumarate. N-(L-Arginino)succinate <=> Fumarate + L-Arginine (R01086, EC 4.3.2.1). Catalysed by argininosuccinate lyase: argH (FLP23_07685).

Methionine biosynthesis, aspartate => homoserine => methionine (module M00017, partly present):
1. L-Aspartate => 4-Phospho-L-aspartate. Reaction R00480 (FLP23_00960), as in step 1 of module M00016.
2. 4-Phospho-L-aspartate => L-Aspartate 4-semialdehyde. Reaction R02291 (FLP23_00940), as in step 2 of module M00016.
3. L-Aspartate 4-semialdehyde => L-Homoserine. Reaction R01773 (FLP23_10410), as in step 3 of module M00018. Alternatively: Reaction R01775 (FLP23_10410), as in step 3 of module M00018.
4. L-Homoserine => O-Succinyl-L-homoserine. Succinyl-CoA + L-Homoserine <=> CoA + O-Succinyl-L-homoserine (R01777, EC 2.3.1.46). Catalysed by homoserine O-acetyltransferase/O-succinyltransferase: FLP23_10590.
5. O-Succinyl-L-homoserine => L-Cystathionine. O-Succinyl-L-homoserine + L-Cysteine <=> L-Cystathionine + Succinate (R03260, EC 2.5.1.48). Catalysed by cystathionine gamma-synthase: FLP23_01125.
6. From the product of step 3: L-Homoserine => O-Phospho-L-homoserine. Reaction R01771 (FLP23_10400), as in step 4 of module M00018.
7. O-Phospho-L-homoserine => L-Cystathionine. Reaction R13363. No gene is listed for this step.
8. L-Cystathionine => L-Homocysteine. Reaction R01286. No gene is listed for this step.
9. L-Homocysteine => L-Methionine. 5-Methyltetrahydropteroyltri-L-glutamate + L-Homocysteine <=> Tetrahydropteroyltri-L-glutamate + L-Methionine (R04405, EC 2.1.1.14). Catalysed by 5-methyltetrahydropteroyltriglutamate--homocysteine methyltransferase: metE (FLP23_07560).

Shikimate pathway, phosphoenolpyruvate + erythrose-4P => chorismate (module M00022, partly present):
1. Phosphoenolpyruvate + D-Erythrose 4-phosphate => 2-Dehydro-3-deoxy-D-arabino-heptonate 7-phosphate. Phosphoenolpyruvate + D-Erythrose 4-phosphate + H2O <=> 2-Dehydro-3-deoxy-D-arabino-heptonate 7-phosphate + Orthophosphate (R01826, EC 2.5.1.54). Catalysed by 3-deoxy-7-phosphoheptulonate synthase: FLP23_08060.
2. 2-Dehydro-3-deoxy-D-arabino-heptonate 7-phosphate => 3-Dehydroquinate. 2-Dehydro-3-deoxy-D-arabino-heptonate 7-phosphate <=> 3-Dehydroquinate + Orthophosphate (R03083, EC 4.2.3.4). Catalysed by 3-dehydroquinate synthase: FLP23_08995.
3. 3-Dehydroquinate => 3-Dehydroshikimate. 3-Dehydroquinate <=> 3-Dehydroshikimate + H2O (R03084, EC 4.2.1.10). Catalysed by 3-dehydroquinate dehydratase II: aroQ (FLP23_08990).
4. 3-Dehydroshikimate => Shikimate. Reaction R02413. No gene is listed for this step.
5. Shikimate => Shikimate 3-phosphate. ATP + Shikimate <=> ADP + Shikimate 3-phosphate (R02412, EC 2.7.1.71). Catalysed by shikimate kinase: FLP23_09000.
6. Shikimate 3-phosphate => 5-O-(1-Carboxyvinyl)-3-phosphoshikimate. Phosphoenolpyruvate + Shikimate 3-phosphate <=> Orthophosphate + 5-O-(1-Carboxyvinyl)-3-phosphoshikimate (R03460, EC 2.5.1.19). Catalysed by 3-phosphoshikimate 1-carboxyvinyltransferase: aroA (FLP23_10730).
7. 5-O-(1-Carboxyvinyl)-3-phosphoshikimate => Chorismate. 5-O-(1-Carboxyvinyl)-3-phosphoshikimate <=> Chorismate + Orthophosphate (R01714, EC 4.2.3.5). Catalysed by chorismate synthase: aroC (FLP23_09005).

Tryptophan biosynthesis, chorismate => tryptophan (module M00023, partly present):
1. Chorismate => Anthranilate. Chorismate + Ammonia <=> Anthranilate + Pyruvate + H2O (R00985, EC 4.1.3.27). Catalysed by anthranilate synthase component I: FLP23_08855. Alternatively: Chorismate + L-Glutamine <=> Anthranilate + Pyruvate + L-Glutamate (R00986, EC 4.1.3.27). Catalysed by anthranilate synthase component I: FLP23_08855.
2. Anthranilate => N-(5-Phospho-D-ribosyl)anthranilate. N-(5-Phospho-D-ribosyl)anthranilate + Diphosphate <=> Anthranilate + 5-Phospho-alpha-D-ribose 1-diphosphate (R01073, EC 2.4.2.18). Catalysed by anthranilate phosphoribosyltransferase: trpD (FLP23_08260).
3. N-(5-Phospho-D-ribosyl)anthranilate <=> 1-(2-Carboxyphenylamino)-1-deoxy-D-ribulose 5-phosphate (R03509, EC 5.3.1.24). Catalysed by phosphoribosyl isomerase A: priA.
4. 1-(2-Carboxyphenylamino)-1-deoxy-D-ribulose 5-phosphate => Indoleglycerol phosphate. 1-(2-Carboxyphenylamino)-1-deoxy-D-ribulose 5-phosphate <=> Indoleglycerol phosphate + CO2 + H2O (R03508, EC 4.1.1.48). Catalysed by indole-3-glycerol phosphate synthase: trpC (FLP23_08840).
5. Indoleglycerol phosphate => L-Tryptophan. L-Serine + Indoleglycerol phosphate <=> L-Tryptophan + D-Glyceraldehyde 3-phosphate + H2O (R02722, EC 4.2.1.20). Catalysed by tryptophan synthase alpha chain: FLP23_08830; tryptophan synthase beta chain: trpB (FLP23_08835).

Phenylalanine biosynthesis, chorismate => phenylpyruvate => phenylalanine (module M00024, partly present):
1. Chorismate <=> Prephenate (R01715, EC 5.4.99.5). Catalysed by chorismate mutase: FLP23_03295.
2. Prephenate => Phenylpyruvate. Prephenate <=> Phenylpyruvate + H2O + CO2 (R01373, EC 4.2.1.51). Catalysed by prephenate dehydratase: pheA (FLP23_02275).
3. Phenylpyruvate => L-Phenylalanine. L-Phenylalanine + 2-Oxoglutarate <=> Phenylpyruvate + L-Glutamate (R00694, EC 2.6.1.9). Catalysed by histidinol-phosphate aminotransferase: FLP23_02705, FLP23_07580.

Tyrosine biosynthesis, chorismate => HPP => tyrosine (module M00025, partly present):
1. Chorismate => Prephenate. Reaction R01715 (FLP23_03295), as in step 1 of module M00024.
2. Prephenate => 3-(4-Hydroxyphenyl)pyruvate. Prephenate + NAD+ <=> 3-(4-Hydroxyphenyl)pyruvate + CO2 + NADH + H+ (R01728, EC 1.3.1.12). Catalysed by prephenate dehydrogenase: FLP23_07790.
3. 3-(4-Hydroxyphenyl)pyruvate => L-Tyrosine. L-Tyrosine + 2-Oxoglutarate <=> 3-(4-Hydroxyphenyl)pyruvate + L-Glutamate (R00734, EC 2.6.1.9). Catalysed by histidinol-phosphate aminotransferase: FLP23_02705, FLP23_07580.

Isoleucine biosynthesis, pyruvate => 2-oxobutanoate (module M00535, partly present):
1. Pyruvate => (R)-2-Methylmalate. Reaction R07399. No gene is listed for this step.
2. (R)-2-Methylmalate => 2-Methylmaleate. (R)-2-Methylmalate <=> 2-Methylmaleate + H2O (R03896, EC 4.2.1.35). Catalysed by 3-isopropylmalate/(R)-2-methylmalate dehydratase large subunit: leuC (FLP23_11880); 3-isopropylmalate/(R)-2-methylmalate dehydratase small subunit: leuD (FLP23_11875).
3. 2-Methylmaleate => D-erythro-3-Methylmalate. 2-Methylmaleate + H2O <=> D-erythro-3-Methylmalate (R03898, EC 4.2.1.35). Catalysed by 3-isopropylmalate/(R)-2-methylmalate dehydratase large subunit: leuC; 3-isopropylmalate/(R)-2-methylmalate dehydratase small subunit: leuD.
4. D-erythro-3-Methylmalate => 2-Oxobutanoate. 2-Oxobutanoate + CO2 + NADH + H+ <=> D-erythro-3-Methylmalate + NAD+ (R00994, EC 1.1.1.85). Catalysed by 3-isopropylmalate dehydrogenase: FLP23_04930, FLP23_05425, FLP23_12130.

Formaldehyde assimilation, ribulose monophosphate pathway (module M00345, partly present):
1. D-Ribulose 5-phosphate + Formaldehyde <=> D-arabino-Hex-3-ulose 6-phosphate. Reaction R05338. No gene is listed for this step.
2. D-arabino-Hex-3-ulose 6-phosphate <=> D-Fructose 6-phosphate. Reaction R05339. No gene is listed for this step.
3. D-Fructose 6-phosphate <=> D-Fructose 1,6-bisphosphate. ATP + D-Fructose 6-phosphate <=> ADP + D-Fructose 1,6-bisphosphate (R00756, EC 2.7.1.11). Catalysed by ATP-dependent phosphofructokinase / diphosphate-dependent phosphofructokinase: FLP23_03170.
4. D-Fructose 1,6-bisphosphate <=> D-Glyceraldehyde 3-phosphate. D-Fructose 1,6-bisphosphate <=> Glycerone phosphate + D-Glyceraldehyde 3-phosphate (R01068, EC 4.1.2.13). Catalysed by fructose-bisphosphate aldolase, class II: fbaA (FLP23_05930).

Further reactions:
L-Threonine => 2-Oxobutanoate. L-Threonine <=> 2-Oxobutanoate + Ammonia (R00996, EC 4.3.1.19). Catalysed by threonine dehydratase: FLP23_05840.
L-Methionine => S-Adenosyl-L-methionine. Orthophosphate + Diphosphate + S-Adenosyl-L-methionine <=> ATP + L-Methionine + H2O (R00177, EC 2.5.1.6). Catalysed by S-adenosylmethionine synthetase: FLP23_08910.
L-Arginine => L-Ornithine + Urea. L-Arginine + H2O <=> L-Ornithine + Urea (R00551, EC 3.5.3.1). Catalysed by arginase: FLP23_10460.
L-Arogenate => L-Phenylalanine. L-Arogenate <=> L-Phenylalanine + H2O + CO2 (R00691, EC 4.2.1.51). Catalysed by prephenate dehydratase: pheA.
L-Serine => O-Acetyl-L-serine. L-Serine + Acetyl-CoA <=> O-Acetyl-L-serine + CoA (R00586, EC 2.3.1.30). Catalysed by serine O-acetyltransferase: FLP23_05540.
L-Serine + L-Homocysteine => L-Cystathionine. L-Serine + L-Homocysteine <=> L-Cystathionine + H2O (R01290, EC 4.2.1.22). Catalysed by cystathionine beta-synthase: FLP23_01130.
D-Ribose 5-phosphate => 5-Phospho-alpha-D-ribose 1-diphosphate. ATP + D-Ribose 5-phosphate <=> AMP + 5-Phospho-alpha-D-ribose 1-diphosphate (R01049, EC 2.7.6.1). Catalysed by ribose-phosphate pyrophosphokinase: FLP23_05585.
Pyruvate => Oxaloacetate. ATP + Pyruvate + HCO3- <=> ADP + Orthophosphate + Oxaloacetate (R00344, EC 6.4.1.1). Catalysed by pyruvate carboxylase: FLP23_08030.
3-Methyl-2-oxobutanoic acid => alpha-Isopropylmalate. alpha-Isopropylmalate + CoA <=> Acetyl-CoA + 3-Methyl-2-oxobutanoic acid + H2O (R01213, EC 2.3.3.13). Catalysed by 2-isopropylmalate synthase: leuA (FLP23_07255).
alpha-Isopropylmalate => (2R,3S)-3-Isopropylmalate. (2R,3S)-3-Isopropylmalate <=> alpha-Isopropylmalate (R10170, EC 4.2.1.33). Catalysed by 3-isopropylmalate/(R)-2-methylmalate dehydratase large subunit: leuC; 3-isopropylmalate/(R)-2-methylmalate dehydratase small subunit: leuD.
(2R,3S)-3-Isopropylmalate => 4-Methyl-2-oxopentanoate. (2R,3S)-3-Isopropylmalate + NAD+ <=> 4-Methyl-2-oxopentanoate + CO2 + NADH + H+ (R10052, EC 1.1.1.85). Catalysed by 3-isopropylmalate dehydrogenase: FLP23_04930, FLP23_05425, FLP23_12130.
L-Glutamate => L-Glutamine. ATP + L-Glutamate + Ammonia <=> ADP + Orthophosphate + L-Glutamine (R00253, EC 6.3.1.2). Catalysed by glutamine synthetase: FLP23_00095, glnA (FLP23_09380), FLP23_09390.
L-Glutamine => L-Glutamate. 2 L-Glutamate + NADP+ <=> L-Glutamine + 2-Oxoglutarate + NADPH + H+ (R00114, EC 1.4.1.13). Catalysed by glutamate synthase (NADPH) large chain: gltB (FLP23_08820); glutamate synthase (NADPH) small chain: FLP23_08815.
L-Threonine <=> Glycine. L-Threonine <=> Glycine + Acetaldehyde (R00751, EC 4.1.2.48). Catalysed by threonine aldolase: FLP23_02525.
Glycine <=> L-Serine. 5,10-Methylenetetrahydrofolate + Glycine + H2O <=> Tetrahydrofolate + L-Serine (R00945, EC 2.1.2.1). Catalysed by glycine hydroxymethyltransferase: FLP23_04495.
L-Serine => Pyruvate. L-Serine <=> Pyruvate + Ammonia (R00220, EC 4.3.1.19). Catalysed by threonine dehydratase: FLP23_05840.
(S)-1-Pyrroline-5-carboxylate => L-Proline. L-Proline + NAD+ <=> (S)-1-Pyrroline-5-carboxylate + NADH + H+ (R01248, EC 1.5.1.2). Catalysed by pyrroline-5-carboxylate reductase: proC.
L-Histidinol => L-Histidine. L-Histidinol + 2 NAD+ + H2O <=> L-Histidine + 2 NADH + 2 H+ (R01158, EC 1.1.1.23). Catalysed by histidinol dehydrogenase: hisD.
L-Leucine <=> 4-Methyl-2-oxopentanoate. L-Leucine + 2-Oxoglutarate <=> 4-Methyl-2-oxopentanoate + L-Glutamate (R01090, EC 2.6.1.42). Catalysed by branched-chain amino acid aminotransferase: FLP23_12125.

Modules complete in this genome:
Valine/isoleucine biosynthesis, pyruvate => valine / 2-oxobutanoate => isoleucine (M00019)
Serine biosynthesis, glycerate-3P => serine (M00020)
Histidine biosynthesis, PRPP => histidine (M00026)
Ornithine biosynthesis, glutamate => ornithine (M00028)
Citrate cycle, first carbon oxidation, oxaloacetate => 2-oxoglutarate (M00010)
Glycolysis, core module involving three-carbon compounds (M00002)
PRPP biosynthesis, ribose-5P => PRPP (M00005)
Pentose phosphate pathway, non-oxidative phase, fructose-6P => ribose-5P (M00007)
Proline biosynthesis, glutamate => proline (M00015)
Lysine biosynthesis, succinyl-DAP pathway, aspartate => lysine (M00016)
Threonine biosynthesis, aspartate => homoserine => threonine (M00018)
Isoleucine biosynthesis, threonine => 2-oxobutanoate => isoleucine (M00570)
Leucine biosynthesis, 2-oxoisovalerate => 2-oxoisocaproate (M00432)
Arginine biosynthesis, ornithine => arginine (M00844)
